SRR9206226.asm1 (Gibbons-Lab/2021_microbiome_course_data): Murein Biosynthesis
Organism: an organism or community that the file does not name
11 reactions and 8 genes.
The model file names no subsystems; reactions are grouped by the subsystem or pathway that their identifiers have in BiGG, VMH, KEGG or MetaCyc, so a group may be only a fragment of its pathway.

1. N-Acetylneuraminate pyruvate-lyase (ACNPLYS), EC 2.5.1.56
   N-Acetyl-D-mannosamine + H2O + Phosphoenolpyruvate <-> N-Acetylneuraminate + Phosphate  (cytosol)

2. Murein D,D-carboxypeptidase (murein5p3p) (periplasm) (MDDCP5pp), EC 3.4.16.4
   H2O + Two linked disacharide pentapeptide and tripeptide murein units (uncrosslinked, middle of chain) -> D-Alanine + Two linked disacharide tetrapeptide and tripeptide murein units (uncrosslinked, middle of chain)  (periplasm)
   Genes: k141_21_151

3. Murein polymerizing transglycosylase (MPTG)
   2 Undecaprenyl-diphospho-N-acetylmuramoyl-(N-acetylglucosamine)-L-ala-D-glu-meso-2,6-diaminopimeloyl-D-ala-D-ala [cytosol] -> 2 H+ [cytosol] + Two linked disacharide pentapeptide murein units (uncrosslinked, middle of chain) [periplasm] + 2 Undecaprenyl diphosphate [cytosol]
   Genes: k141_38_133 or k141_43_5 or k141_9_75 or (k141_38_133 and k141_43_5) or (k141_38_133 and k141_9_81) or (k141_10_44 and k141_38_133 and k141_9_81) or (k141_14_349 and k141_38_133 and k141_9_81) or (k141_38_133 and k141_43_5 and k141_9_81)

4. Murein crosslinking transpeptidase 1A:(A2pm->D-ala) (periplasm) (MCTP1App)
   Two linked disacharide pentapeptide murein units (uncrosslinked, middle of chain) -> D-Alanine + Two disacharide linked murein units, pentapeptide crosslinked tetrapeptide (A2pm->D-ala) (middle of chain)  (periplasm)
   Genes: k141_10_44 or k141_21_79 or k141_43_5 or k141_9_75 or (k141_43_5 and k141_9_75)

5. Murein D,D-carboxypeptidase (murein5px4p) (periplasm) (MDDCP1pp), EC 3.4.16.4
   H2O + Two disacharide linked murein units, pentapeptide crosslinked tetrapeptide (A2pm->D-ala) (middle of chain) -> D-Alanine + Two disacharide linked murein units, tetrapeptide corsslinked tetrapeptide (A2pm->D-ala) (middle of chain)  (periplasm)
   Genes: k141_21_151

6. Murein crosslinking transpeptidase 1B:(A2pm->A2pm) (periplasm) (MCTP1Bpp)
   Two linked disacharide pentapeptide murein units (uncrosslinked, middle of chain) -> D-Alanyl-D-alanine + Two disacharide linked murein units, pentapeptide corsslinked tripeptide (A2pm->A2pm) (middle of chain)  (periplasm)
   Genes: k141_10_44 or k141_21_79 or k141_43_5

7. Murein D,D-carboxypeptidase (murein5p5p) (periplasm) (MDDCP3pp), EC 3.4.16.4
   H2O + Two linked disacharide pentapeptide murein units (uncrosslinked, middle of chain) -> D-Alanine + Two linked disacharide pentapeptide and tetrapeptide murein units (uncrosslinked, middle of chain)  (periplasm)
   Genes: k141_21_151

8. Murein D,D-carboxypeptidase (murein5p4p) (periplasm) (MDDCP4pp), EC 3.4.16.4
   H2O + Two linked disacharide pentapeptide and tetrapeptide murein units (uncrosslinked, middle of chain) -> D-Alanine + Two linked disacharide tetrapeptide murein units (uncrosslinked, middle of chain)  (periplasm)
   Genes: k141_21_151

9. Murein polymerizing transglycosylase 2 (three linked units) (MPTG2)
   Two linked disacharide pentapeptide murein units (uncrosslinked, middle of chain) [periplasm] + Undecaprenyl-diphospho-N-acetylmuramoyl-(N-acetylglucosamine)-L-ala-D-glu-meso-2,6-diaminopimeloyl-D-ala-D-ala [cytosol] -> H+ [cytosol] + Three linked disacharide pentapeptide murein units (uncrosslinked, middle of chain) [periplasm] + Undecaprenyl diphosphate [cytosol]
   Genes: k141_38_133 or k141_43_5 or (k141_38_133 and k141_43_5) or (k141_38_133 and k141_9_81) or (k141_10_44 and k141_38_133 and k141_9_81) or (k141_14_349 and k141_38_133 and k141_9_81) or (k141_38_133 and k141_43_5 and k141_9_81)

10. Murein crosslinking transpeptidase 1A:(A2pm->D-ala) (periplasm) (MCTP2App)
   Three linked disacharide pentapeptide murein units (uncrosslinked, middle of chain) -> 2 D-Alanine + Three disacharide linked murein units (pentapeptide crosslinked tetrapeptide (A2pm->D-ala) tetrapeptide corsslinked tetrapeptide (A2pm->D-ala)) (middle of chain)  (periplasm)
   Genes: k141_10_44 or k141_21_79 or k141_43_5 or k141_9_75 or (k141_43_5 and k141_9_75)

11. Murein D,D-carboxypeptidase (murein5px4px4p) (periplasm) (MDDCP2pp), EC 3.4.16.4
   H2O + Three disacharide linked murein units (pentapeptide crosslinked tetrapeptide (A2pm->D-ala) tetrapeptide corsslinked tetrapeptide (A2pm->D-ala)) (middle of chain) -> D-Alanine + Three disacharide linked murein units (tetrapeptide crosslinked tetrapeptide (A2pm->D-ala) & tetrapeptide corsslinked tetrapeptide (A2pm->D-ala)) (middle of chain)  (periplasm)
   Genes: k141_21_151

Genes: k141_10_44, k141_21_79, k141_43_5, k141_9_75, k141_21_151, k141_38_133, k141_9_81, k141_14_349